Cardiolipin Biosynthesis CL(18:0/18:1(11Z)/20:0/20:3(5Z,8Z,11Z)) (SMP0084556, PW085574)

Organism: Caenorhabditis elegans
Category: Metabolite Pathway / Metabolic

Description
Cardiolipin (CL) is an important component of the inner mitochondrial membrane where it constitutes about 20% of the total lipid composition. It is essential for the optimal function of numerous enzymes that are involved in mitochondrial energy metabolism (Wikipedia). Cardiolipin biosynthesis occurs mainly in the mitochondria, but there also exists an alternative synthesis route for CDP-diacylglycerol that takes place in the endoplasmic reticulum. This second route may supplement this pathway. All membrane-localized enzymes are coloured dark green in the image. First, dihydroxyacetone phosphate (or glycerone phosphate) from glycolysis is used by the cytosolic enzyme glycerol-3-phosphate dehydrogenase [NAD(+)] to synthesize sn-glycerol 3-phosphate. Second, the mitochondrial outer membrane enzyme glycerol-3-phosphate acyltransferase esterifies an acyl-group to the sn-1 position of sn-glycerol 3-phosphate to form 1-acyl-sn-glycerol 3-phosphate (lysophosphatidic acid or LPA). Third, the enzyme 1-acyl-sn-glycerol-3-phosphate acyltransferase converts LPA into phosphatidic acid (PA or 1,2-diacyl-sn-glycerol 3-phosphate) by esterifying an acyl-group to the sn-2 position of the glycerol backbone. PA is then transferred to the inner mitochondrial membrane to continue cardiolipin synthesis. Fourth, magnesium-dependent phosphatidate cytidylyltransferase catalyzes the conversion of PA into CDP-diacylglycerol. Fifth, CDP-diacylglycerol--glycerol-3-phosphate 3-phosphatidyltransferase synthesizes phosphatidylglycerophosphate (PGP). Sixth, phosphatidylglycerophosphatase and protein-tyrosine phosphatase dephosphorylates PGP to form phosphatidylglycerol (PG). Last, cardiolipin synthase catalyzes the synthesis of cardiolipin by transferring a phosphatidyl group from a second CDP-diacylglycerol to PG.

Proteins
Probable glycerol-3-phosphate dehydrogenase 2 (gpdh-2, P34517); Probable cardiolipin synthase (CMP-forming) (crls-1, O01916); Uncharacterized protein (F13D11.3, Q19388); CDP-diacylglycerol--glycerol-3-phosphate 3-phosphatidyltransferase (pgs-1, Q9BL79); Phosphatidate cytidylyltransferase (cdgs-1, P53439); Putative 1-acyl-sn-glycerol-3-phosphate acyltransferase acl-1 (acl-1, Q93841); Probable glycerol-3-phosphate acyltransferase, mitochondrial (acl-6, Q22949)

Metabolites
CDP-DG(18:0/18:1(11Z)); CDP-DG(20:0/20:3(5Z,8Z,11Z)); CL(18:0/18:1(11Z)/20:0/20:3(5Z,8Z,11Z)); Coenzyme A; Cytidine monophosphate; Cytidine triphosphate; Dihydroxyacetone phosphate; Glycerol 3-phosphate; Hydrogen Ion; LPA(18:0/0:0); NAD; NADH; PA(18:0/18:1(11Z)); PG(18:0/18:1(11Z)); PGP(18:0/18:1(11Z)); Phosphate; Pyrophosphate; Stearoyl-CoA; Water; cis-Vaccenoyl-CoA

Reactions
1. NADH + Dihydroxyacetone phosphate + Hydrogen Ion => NAD + Glycerol 3-phosphate; catalysed by Glycerol-3-phosphate dehydrogenase [NAD(+)], cytoplasmic (gpdh-2)
2. Stearoyl-CoA + Glycerol 3-phosphate => Coenzyme A + LPA(18:0/0:0); catalysed by Probable glycerol-3-phosphate acyltransferase, mitochondrial (acl-6)
3. LPA(18:0/0:0) + cis-Vaccenoyl-CoA => Coenzyme A + PA(18:0/18:1(11Z)); catalysed by Putative 1-acyl-sn-glycerol-3-phosphate acyltransferase acl-1 (acl-1)
4. Transport: PA(18:0/18:1(11Z)) [Mitochondrial Outer Membrane] => PA(18:0/18:1(11Z)) [Mitochondrial Inner Membrane]
5. Cytidine triphosphate + PA(18:0/18:1(11Z)) => CDP-DG(18:0/18:1(11Z)) + Pyrophosphate; catalysed by Phosphatidate cytidylyltransferase (cdgs-1); EC 2.7.7.41
6. CDP-DG(18:0/18:1(11Z)) + Glycerol 3-phosphate => Cytidine monophosphate + PGP(18:0/18:1(11Z)); catalysed by CDP-diacylglycerol--glycerol-3-phosphate 3-phosphatidyltransferase (pgs-1); EC 2.7.8.5
7. Water + PGP(18:0/18:1(11Z)) => PG(18:0/18:1(11Z)) + Phosphate; catalysed by Uncharacterized protein (F13D11.3)
8. PG(18:0/18:1(11Z)) + CDP-DG(20:0/20:3(5Z,8Z,11Z)) => Cytidine monophosphate + CL(18:0/18:1(11Z)/20:0/20:3(5Z,8Z,11Z)); catalysed by Probable cardiolipin synthase (CMP-forming) (crls-1)

Linked pathways
Glycolysis via Dihydroxyacetone phosphate

References
PMID 22409430, PMID 28978773, PMID 26121959, PMID 7906398, PMID 9851916, PMID 24449268